Cardiolipin Biosynthesis CL(10:0/14:0/17:0/a-21:0) (SMP0177509)

Organism: Homo sapiens
Category: Metabolic

Description:
Cardiolipin (CL) is an important component of the inner mitochondrial membrane where it constitutes about 20% of the total lipid composition. It is essential for the optimal function of numerous enzymes that are involved in mitochondrial energy metabolism (Wikipedia). Cardiolipin biosynthesis occurs mainly in the mitochondria, but there also exists an alternative synthesis route for CDP-diacylglycerol that takes place in the endoplasmic reticulum. This second route may supplement this pathway. All membrane-localized enzymes are coloured dark green in the image. First, dihydroxyacetone phosphate (or glycerone phosphate) from glycolysis is used by the cytosolic enzyme glycerol-3-phosphate dehydrogenase [NAD(+)] to synthesize sn-glycerol 3-phosphate. Second, the mitochondrial outer membrane enzyme glycerol-3-phosphate acyltransferase esterifies an acyl-group to the sn-1 position of sn-glycerol 3-phosphate to form 1-acyl-sn-glycerol 3-phosphate (lysophosphatidic acid or LPA). Third, the enzyme 1-acyl-sn-glycerol-3-phosphate acyltransferase converts LPA into phosphatidic acid (PA or 1,2-diacyl-sn-glycerol 3-phosphate) by esterifying an acyl-group to the sn-2 position of the glycerol backbone. PA is then transferred to the inner mitochondrial membrane to continue cardiolipin synthesis. Fourth, magnesium-dependent phosphatidate cytidylyltransferase catalyzes the conversion of PA into CDP-diacylglycerol. Fifth, CDP-diacylglycerol--glycerol-3-phosphate 3-phosphatidyltransferase synthesizes phosphatidylglycerophosphate (PGP). Sixth, phosphatidylglycerophosphatase and protein-tyrosine phosphatase dephosphorylates PGP to form phosphatidylglycerol (PG). Last, cardiolipin synthase catalyzes the synthesis of cardiolipin by transferring a phosphatidyl group from a second CDP-diacylglycerol to PG. It requires a divalent metal cation cofactor.

References:
PMID 16678169, PMID 21173190, PMID 22409430, PMID 18238778, PMID 24549054, PMID 7772607, PMID 14702039, PMID 17974005